Pentose phosphate pathway in an organism or community that the file does not name
Subsystem of GCF_900114575.1 (pascalaldo/bigg_models_data), a genome-scale metabolic model of an organism or community that the file does not name. It holds 14 reactions and 37 genes.
The model file names no subsystems; reactions are grouped by the subsystem or pathway that their identifiers have in BiGG, VMH, KEGG or MetaCyc, so a group may be only a fragment of its pathway.

1. Glucose 6-phosphate dehydrogenase, EC 1.1.1.363, 1.1.1.49
   D-Glucose 6-phosphate + NADP+ ⇌ 6-phospho-D-glucono-1,5-lactone + H+ + NADPH  (cytosol)
   Genes: CLOINNGCF_900114575_13645

2. 6-phosphogluconolactonase, EC 3.1.1.31
   6-phospho-D-glucono-1,5-lactone + H2O → 6-Phospho-D-gluconate + H+  (cytosol)
   Genes: CLOINNGCF_900114575_13655 or CLOINNGCF_900114575_18780

3. 6-phosphogluconate dehydratase, EC 4.2.1.12
   6-Phospho-D-gluconate → 2-Dehydro-3-deoxy-D-gluconate 6-phosphate + H2O  (cytosol)
   Genes: CLOINNGCF_900114575_06285

4. 2-dehydro-3-deoxy-phosphogluconate aldolase, EC 4.1.2.14, 4.1.2.55
   2-Dehydro-3-deoxy-D-gluconate 6-phosphate → Glyceraldehyde 3-phosphate + Pyruvate  (cytosol)
   Genes: CLOINNGCF_900114575_01595 or CLOINNGCF_900114575_06115 or CLOINNGCF_900114575_16865 or CLOINNGCF_900114575_17550 or CLOINNGCF_900114575_17630

5. Transaldolase, EC 2.2.1.2
   Glyceraldehyde 3-phosphate + Sedoheptulose 7-phosphate ⇌ D-Erythrose 4-phosphate + D-Fructose 6-phosphate  (cytosol)
   Genes: CLOINNGCF_900114575_07910 or CLOINNGCF_900114575_08815 or CLOINNGCF_900114575_15340

6. Sedoheptulose 1,7-bisphosphate D-glyceraldehyde-3-phosphate-lyase, EC 4.1.2.13
   Sedoheptulose 1,7-bisphosphate ⇌ Dihydroxyacetone phosphate + D-Erythrose 4-phosphate  (cytosol)
   Genes: CLOINNGCF_900114575_00970 or CLOINNGCF_900114575_12495 or CLOINNGCF_900114575_12890 or CLOINNGCF_900114575_14605 or CLOINNGCF_900114575_16215 or CLOINNGCF_900114575_17590

7. Transketolase, EC 2.2.1.1
   D-Erythrose 4-phosphate + D-Xylulose 5-phosphate ⇌ D-Fructose 6-phosphate + Glyceraldehyde 3-phosphate  (cytosol)
   Genes: CLOINNGCF_900114575_08530 or CLOINNGCF_900114575_08535 or CLOINNGCF_900114575_18670 or CLOINNGCF_900114575_18675 or (CLOINNGCF_900114575_18670 and CLOINNGCF_900114575_18675)

8. Transketolase, EC 2.2.1.1
   Alpha-D-Ribose 5-phosphate + D-Xylulose 5-phosphate ⇌ Glyceraldehyde 3-phosphate + Sedoheptulose 7-phosphate  (cytosol)
   Genes: CLOINNGCF_900114575_08530 or CLOINNGCF_900114575_08535 or CLOINNGCF_900114575_18670 or CLOINNGCF_900114575_18675 or (CLOINNGCF_900114575_18670 and CLOINNGCF_900114575_18675)

9. Phosphofructokinase (s7p), EC 2.7.1.11
   ATP + Sedoheptulose 7-phosphate → ADP + H+ + Sedoheptulose 1,7-bisphosphate  (cytosol)
   Genes: CLOINNGCF_900114575_05775 or CLOINNGCF_900114575_06795

10. Phosphogluconate dehydrogenase, EC 1.1.1.351, 1.1.1.44
   6-Phospho-D-gluconate + NADP+ → CO2 + NADPH + D-Ribulose 5-phosphate  (cytosol)
   Genes: CLOINNGCF_900114575_13650 or CLOINNGCF_900114575_16835

11. Ribulose 5-phosphate 3-epimerase, EC 5.1.3.1
   D-Ribulose 5-phosphate ⇌ D-Xylulose 5-phosphate  (cytosol)
   Genes: CLOINNGCF_900114575_12440 or CLOINNGCF_900114575_12660 or CLOINNGCF_900114575_15750 or CLOINNGCF_900114575_16765 or CLOINNGCF_900114575_17685

12. Ribose-5-phosphate isomerase, EC 5.3.1.6
   Alpha-D-Ribose 5-phosphate ⇌ D-Ribulose 5-phosphate  (cytosol)
   Genes: CLOINNGCF_900114575_01250 or CLOINNGCF_900114575_04255 or CLOINNGCF_900114575_04680 or CLOINNGCF_900114575_13640 or CLOINNGCF_900114575_17180

13. Glucose 6 phosphate isomerase, EC 5.1.3.15, 5.3.1.9
   D-Glucose 6-phosphate ⇌ Beta D glucose 6 phosphate  (cytosol)
   Genes: CLOINNGCF_900114575_07060

14. Beta-D-Glucose-6-phosphate NADP+ 1-oxoreductase, EC 1.1.1.363, 1.1.1.49
   Beta D glucose 6 phosphate + NADP+ → 6-phospho-D-glucono-1,5-lactone + H+ + NADPH  (cytosol)
   Genes: CLOINNGCF_900114575_13645